One subsystem of HalomonasModelFBC (EnuhBlaise/Halomonas-elongata-Genome-Scale-Model), a genome-scale metabolic model of Halomonas: 7 reactions and 9 genes.
The model file names no subsystems; reactions are grouped by the subsystem or pathway that their identifiers have in BiGG, VMH, KEGG or MetaCyc, so a group may be only a fragment of its pathway.

reaction | equation | compartment | EC | gene rule | PMID
Isocitrate lyase | Isocitrate => Glyoxylate + Succinate | cytosol | 4.1.3.1 | fig_2745_489_peg_1365 | -
Malate synthase | Acetyl-CoA + Glyoxylate + H2O => Coenzyme A + H+ + L-Malate | cytosol | 2.3.3.9 | fig_2745_489_peg_848 | -
Malic enzyme (NAD) | L-Malate + Nicotinamide adenine dinucleotide => CO2 + Nicotinamide adenine dinucleotide - reduced + Pyruvate | cytosol | 1.1.1.39 | fig_2745_489_peg_3439 or fig_2745_489_peg_3594 | -
Inorganic diphosphatase | H2O + Diphosphate => H+ + 2 Phosphate | cytosol | 3.6.1.1 | fig_2745_489_peg_3480 or fig_2745_489_peg_3503 or fig_2745_489_peg_712 | -
Inorganic triphosphatase | H2O + Inorganic triphosphate => H+ + Phosphate + Diphosphate | cytosol | 3.6.1.25 | fig_2745_489_peg_712 | -
Phosphoenolpyruvate carboxylase | CO2 + H2O + Phosphoenolpyruvate => H+ + Oxaloacetate + Phosphate | cytosol | 4.1.1.31 | fig_2745_489_peg_3591 | -
Phosphoenolpyruvate carboxykinase | ATP + Oxaloacetate => ADP + CO2 + Phosphoenolpyruvate | cytosol | 4.1.1.49 | fig_2745_489_peg_3177 | -

Subsystem: Anaplerotic Reactions